Vitamin B6 metabolism in Neisseria gonorrhoeae (strain ATCC 700825 / FA 1090)
Subsystem of Path2Models BMID000000141702, a genome-scale metabolic model of Neisseria gonorrhoeae (strain ATCC 700825 / FA 1090). It holds 15 reactions and 10 genes.
The model assigns no subsystems; reactions are grouped by the KEGG pathway of their KEGG reaction, so a group may be only a fragment of its pathway. Arrows are two-way because the pipeline did not curate directions.

1. Pyridoxamine-5'-phosphate:oxygen oxidoreductase (deaminating), EC 1.4.3.5
   H2O + pyridoxamine 5'-phosphate(1-) + dioxygen <-> NH4(+) + pyridoxal 5'-phosphate + hydrogen peroxide  (intracellular)
   Genes: NGO0658 or MetaCyc_GI2G_625_MONOMER
   KEGG R00277

2. Pyridoxamine:oxygen oxidoreductase (deaminating), EC 1.4.3.5
   H2O + dioxygen + pyridoxaminium(1+) <-> NH4(+) + hydrogen peroxide + pyridoxal  (intracellular)
   Genes: NGO0658
   KEGG R01710

3. Pyridoxine:oxygen oxidoreductase (deaminating), EC 1.1.3.12, 1.4.3.5
   dioxygen + pyridoxine <-> hydrogen peroxide + pyridoxal  (intracellular)
   Genes: NGO0658
   KEGG R01711

4. Pyridoxine:NADP+ 4-oxidoreductase, EC 1.1.1.65
   H(+) + pyridoxal + NADPH <-> pyridoxine + NADP(+)  (intracellular)
   Genes: NGO0658
   KEGG R01708

5. ATP:pyridoxine 5'-phosphotransferase, EC 2.7.1.-, 2.7.1.35
   H(+) + pyridoxine 5'-phosphate(2-) + ADP <-> ATP + pyridoxine  (intracellular)
   KEGG R01909

6. ATP:pyridoxal 5'-phosphotransferase, EC 2.7.1.35
   H(+) + pyridoxal 5'-phosphate + ADP <-> ATP + pyridoxal  (intracellular)
   KEGG R00174

7. Pyridoxine 5-phosphate:oxygen oxidoreductase, EC 1.4.3.5
   dioxygen + pyridoxine 5'-phosphate(2-) <-> pyridoxal 5'-phosphate + hydrogen peroxide  (intracellular)
   Genes: NGO0658 or MetaCyc_GI2G_625_MONOMER
   KEGG R00278

8. pyridoxine 5'-phosphate synthase, EC 2.6.99.2
   H(+) + 2 H2O + pyridoxine 5'-phosphate(2-) + phosphate <-> 3-ammonio-2-oxopropyl phosphate(1-) + 1-deoxy-D-xylulose 5-phosphate(2-)  (intracellular)
   Genes: NGO1508 or MetaCyc_GI2G_1412_MONOMER
   KEGG R05838

9. R07406, EC 1.1.1.262
   2 H(+) + (2S)-2-amino-3-oxo-4-(phosphonatooxy)butanoate <-> 3-ammonio-2-oxopropyl phosphate(1-) + CO(2)  (intracellular)
   KEGG R07406

10. ATP:pyridoxal 5'-phosphotransferase, EC 2.7.1.35
   H(+) + pyridoxamine 5'-phosphate(1-) + ADP <-> ATP + pyridoxaminium(1+)  (intracellular)
   KEGG R02493

11. O-Phospho-4-hydroxy-L-threonine phospho-lyase (adding water), EC 4.2.3.1
   H2O + 4-(phosphonooxy)-L-threonine <-> 4-hydroxy-L-threonine + phosphate  (intracellular)
   Genes: NGO0689
   KEGG R05086

12. NAD-dependent threonine 4-phosphate dehydrogenase, EC 1.1.1.262
   2 H(+) + NADH(2-) + (2S)-2-amino-3-oxo-4-(phosphonatooxy)butanoate <-> 4-(phosphonooxy)-L-threonine + NAD(+)  (intracellular)
   Genes: NGO1786
   KEGG R05681

13. 4-phospho-D-erythronate:NAD+ 2-oxidoreductase, EC 1.1.1.290
   H(+) + NADH(2-) + (R)-3-hydroxy-2-oxo-4-(phosphonatoooxy)butanoate <-> 4-O-phosphonato-D-erythronate(3-) + NAD(+)  (intracellular)
   Genes: MetaCyc_GI2G_1250_MONOMER
   KEGG R04210

14. D-erythrose 4-phosphate:NAD+ oxidoreductase, EC 1.2.1.72
   H2O + D-erythrose 4-phosphate(2-) + NAD(+) <-> 2 H(+) + NADH(2-) + 4-O-phosphonato-D-erythronate(3-)  (intracellular)
   Genes: MetaCyc_GI2G_1674_MONOMER
   KEGG R01825

15. O-Phospho-4-hydroxy-L-threonine:2-oxoglutarate aminotransferase, EC 2.6.1.52
   2-oxoglutarate + 4-(phosphonooxy)-L-threonine <-> (R)-3-hydroxy-2-oxo-4-(phosphonatoooxy)butanoate + L-glutamate  (intracellular)
   Genes: NGO1283 or MetaCyc_GI2G_1195_MONOMER
   KEGG R05085

Genes: NGO0658, MetaCyc_GI2G_625_MONOMER, NGO0689, NGO1786, NGO1283, MetaCyc_GI2G_1195_MONOMER, NGO1508, MetaCyc_GI2G_1412_MONOMER, MetaCyc_GI2G_1250_MONOMER, MetaCyc_GI2G_1674_MONOMER